SRR9274903.asm1 (Gibbons-Lab/2021_microbiome_course_data): Inositol phosphate metabolism
Organism: an organism or community that the file does not name
3 reactions and 2 genes.
The model file names no subsystems; reactions are grouped by the subsystem or pathway that their identifiers have in BiGG, VMH, KEGG or MetaCyc, so a group may be only a fragment of its pathway.

1. Myo Inositol 1 phosphate synthase (MI1PS), EC 5.5.1.4
   D-Glucose 6-phosphate => 1D-myo-Inositol 1-phosphate  (cytosol)
   Genes: k141_331_97

2. 1D-myo-inositol-3-phosphate lyase (isomerizing) (MI3PS), EC 5.5.1.4
   D-Glucose 6-phosphate <=> 1D-myo-Inositol 3-phosphate  (cytosol)
   Genes: k141_331_97

3. 1D-myo-Inositol 3-phosphate phosphohydrolase (MI3PP), EC 3.1.3.25
   H2O + 1D-myo-Inositol 3-phosphate => Myo-Inositol + Phosphate  (cytosol)
   Genes: k141_587_42

Genes: k141_331_97, k141_587_42